One subsystem of AGORA2 Salmonella enterica subsp enterica serovar Agona str 66 F 99, a genome-scale metabolic model of Salmonella enterica subsp enterica serovar Agona str 66 F 99, version 2.01: 30 reactions and 32 genes.

1. 3-deoxy-D-manno-octulosonic-acid 8-phosphate synthease, reversible, EC 2.5.1.55
   D-Arabinose 5-phosphate + H2O + Phosphoenolpyruvate <-> 3-Deoxy-D-manno-octulosonate 8-phosphate + phosphate  (cytosol)
   Genes: SA66_RS05755

2. 3-deoxy-manno-octulosonate-8-phosphatase, EC 3.1.3.45
   H2O + 3-Deoxy-D-manno-octulosonate 8-phosphate -> 3-Deoxy-D-manno-2-octulosonate + phosphate  (cytosol)
   Genes: SA66_RS03625

3. 3-deoxy-manno-octulosonate cytidylyltransferase, EC 2.7.7.38
   CTP + 3-Deoxy-D-manno-2-octulosonate -> CMP-3-deoxy-D-manno-octulosonate + Diphosphate  (cytosol)
   Genes: (SA66_RS11025 or WP_000011576.1) or (WP_000922422.1 or SA66_RS20360)

4. 3-deoxy-D-manno-octulosonic acid transferase, EC 2.4.99.13
   CMP-3-deoxy-D-manno-octulosonate + KDO-lipid IV(A) <-> CMP + H+ + KDO(2)-lipid IV(A)  (cytosol)

5. Endotoxin Synthesis (lauroyl transferase), EC 2.3.1.-
   Dodecanoyl-ACP (n-C12:0ACP) + KDO(2)-lipid IV(A) -> acyl carrier protein + KDO(2)-lipid IV(A) with laurate  (cytosol)
   Genes: SA66_RS06945 or WP_000163972.1 or SA66_RS11905 or SA66_RS05480

6. Endotoxin Synthesis (myristoyl transferase), EC 2.3.1.-
   KDO(2)-lipid IV(A) with laurate + Myristoyl-ACP (n-C14:0ACP) -> acyl carrier protein + KDO(2)-lipid (A)  (cytosol)
   Genes: WP_000448398.1

7. heptosyltransferase I (LPS core synthesis), EC 2.4.1.-
   ADP-L-glycero-D-manno-heptose + KDO(2)-lipid (A) -> ADP + H+ + heptosyl-kdo2-lipidA  (cytosol)
   Genes: SA66_RS18480

8. heptosyltransferase II (LPS core synthesis), EC 2.4.1.-
   ADP-L-glycero-D-manno-heptose + heptosyl-kdo2-lipidA -> ADP + H+ + heptosyl-heptosyl-kdo2-lipidA  (cytosol)
   Genes: SA66_RS18475

9. LPS heptose kinase I (LPS core synthesis), EC 2.7.1.166
   ATP + heptosyl-heptosyl-kdo2-lipidA -> ADP + H+ + phospho-heptosyl-heptosyl-kdo2-lipidA  (cytosol)
   Genes: SA66_RS18525

10. heptosyltransferase III (LPS core synthesis), EC 2.4.1.-
   ADP-L-glycero-D-manno-heptose + phospho-heptosyl-heptosyl-kdo2-lipidA -> ADP + H+ + heptosyl-phospho-heptosyl-heptosyl-kdo2-lipidA  (cytosol)
   Genes: SA66_RS18535

11. LPS heptose kinase II (LPS core synthesis), EC 2.7.1.167
   ATP + heptosyl-phospho-heptosyl-heptosyl-kdo2-lipidA -> ADP + H+ + phospho-heptosyl-phospho-heptosyl-heptosyl-kdo2-lipidA  (cytosol)
   Genes: SA66_RS18500

12. 3-deoxy-D-manno-octulosonic acid transferase III (LPS core biosynthesis), EC 2.4.99.12
   CMP-3-deoxy-D-manno-octulosonate + phospho-heptosyl-phospho-heptosyl-heptosyl-kdo2-lipidA -> CMP + H+ + kdo-phospho-heptosyl-phospho-heptosyl-heptosyl-kdo2-lipidA  (cytosol)
   Genes: SA66_RS18495

13. rhamnosyltransferase I (LPS core biosynthesis), EC 2.4.1.-
   dTDP-L-rhamnose + kdo-phospho-heptosyl-phospho-heptosyl-heptosyl-kdo2-lipidA -> dTDP + H+ + inner core oligosaccharide lipid A (E coli)  (cytosol)

14. glucosyltransferase I (LPS core synthesis), EC 2.4.1.-
   inner core oligosaccharide lipid A (E coli) + UDPglucose -> glucosyl-inner core oligosaccharide lipid A + H+ + UDP  (cytosol)
   Genes: SA66_RS18530

15. galactosyltransferase I (LPS core synthesis), EC 2.4.1.-
   glucosyl-inner core oligosaccharide lipid A + UDPglucose -> galactosyl-glucosyl-inner core oligosaccharide lipid A + H+ + UDP  (cytosol)
   Genes: SA66_RS18515

16. glucosyltransferase II (LPS core synthesis), EC 2.4.1.-
   galactosyl-glucosyl-inner core oligosaccharide lipid A + UDPglucose -> glucosyl-galactosyl-glucosyl-inner core oligosaccharide lipid A + H+ + UDP  (cytosol)

17. glucosyltransferase III (LPS core synthesis), EC 2.4.1.-
   glucosyl-galactosyl-glucosyl-inner core oligosaccharide lipid A + UDPglucose -> glucosyl-glucosyl-galactosyl-glucosyl-inner core oligosaccharide lipid A + H+ + UDP  (cytosol)

18. heptosyltransferase IV (LPS core synthesis), EC 2.4.1.56
   ADP-L-glycero-D-manno-heptose + glucosyl-glucosyl-galactosyl-glucosyl-inner core oligosaccharide lipid A -> ADP + core oligosaccharide lipid A + H+  (cytosol)
   Genes: SA66_RS18490

19. 3-deoxy-D-manno-octulosonic acid transferase, EC 2.4.99.12
   CMP-3-deoxy-D-manno-octulosonate + 2,3,23-Tetrakis(beta-hydroxymyristoyl)-D-glucosaminyl-1,6-beta-D-glucosamine 1,4-bisphosphate -> CMP + H+ + KDO-lipid IV(A)  (cytosol)

20. sedoheptulose 7-phosphate isomerase (reversible), EC 5.3.1.-
   Sedoheptulose 7-phosphate <-> D-Glycero-D-manno-heptose 7-phosphate  (cytosol)

21. D-glycero-D-manno-heptose 7-phosphate kinase, EC 2.7.1.167, 2.7.7.70
   ATP + D-Glycero-D-manno-heptose 7-phosphate -> ADP + D-Glycero-D-manno-heptose 1,7-bisphosphate + H+  (cytosol)

22. D-glycero-D-manno-heptose 1,7-bisphosphate phosphatase, EC 3.1.3.82, 3.1.3.83
   D-Glycero-D-manno-heptose 1,7-bisphosphate + H2O -> D-Glycero-D-manno-heptose 1-phosphate + phosphate  (cytosol)
   Genes: SA66_RS20230 or WP_000830109.1

23. D-glycero-D-manno-hepose 1-phosphate adenyltransferase, EC 2.7.1.167, 2.7.7.70
   ATP + D-Glycero-D-manno-heptose 1-phosphate + H+ -> ADP-D-glycero-D-manno-heptose + Diphosphate  (cytosol)

24. ADP-D-glycero-D-manno-heptose epimerase, EC 5.1.3.20
   ADP-D-glycero-D-manno-heptose -> ADP-L-glycero-D-manno-heptose  (cytosol)
   Genes: SA66_RS18470

25. dTDP-4-dehydrorhamnose reductase, reversible, EC 1.1.1.133
   dTDP-4-dehydro-6-deoxy-L-mannose(2-) + H+ + NADPH <-> dTDP-L-rhamnose + NADP+  (cytosol)
   Genes: SA66_RS12940 or SA66_RS12940

26. UDP-3-O-acetylglucosamine deacetylase, EC 3.5.1.108
   H2O + UDP-3-O-(3-hydroxytetradecanoyl)-N-acetylglucosamine -> Acetate + UDP-3-O-(3-hydroxytetradecanoyl)-D-glucosamine  (cytosol)
   Genes: SA66_RS02805 or WP_000595487.1

27. UDP-3-O-(3-hydroxymyristoyl)glucosamine acyltransferase, EC 2.3.1.191
   (R)-3-Hydroxytetradecanoyl-[acyl-carrier protein] + UDP-3-O-(3-hydroxytetradecanoyl)-D-glucosamine -> acyl carrier protein + H+ + UDP-2,3-bis(3-hydroxytetradecanoyl)glucosamine  (cytosol)
   Genes: SA66_RS20340

28. Lipid A disaccaride synthase, EC 2.4.1.182
   2,3-Bis(3-hydroxytetradecanoyl)-beta-D-glucosaminyl 1-phosphate + UDP-2,3-bis(3-hydroxytetradecanoyl)glucosamine -> H+ + Lipid A Disaccharide + UDP  (cytosol)
   Genes: SA66_RS20325 or WP_000741214.1

29. Tetraacyldisaccharide 4kinase, EC 2.7.1.130
   ATP + Lipid A Disaccharide -> ADP + H+ + 2,3,23-Tetrakis(beta-hydroxymyristoyl)-D-glucosaminyl-1,6-beta-D-glucosamine 1,4-bisphosphate  (cytosol)
   Genes: WP_000561696.1 or SA66_RS11010

30. UDP-sugar hydrolase, EC 3.6.1.45
   H2O + UDP-2,3-bis(3-hydroxytetradecanoyl)glucosamine -> 2 H+ + 2,3-Bis(3-hydroxytetradecanoyl)-beta-D-glucosaminyl 1-phosphate + UMP  (cytosol)
   Genes: SA66_RS09625

Genes: SA66_RS18470, SA66_RS06945, WP_000163972.1, SA66_RS11905, SA66_RS05480, WP_000448398.1, SA66_RS18515, SA66_RS18530, SA66_RS20230, WP_000830109.1, SA66_RS18525, SA66_RS18500, SA66_RS18480, SA66_RS18475, SA66_RS18535, SA66_RS18490, SA66_RS11025, WP_000011576.1, WP_000922422.1, SA66_RS20360, SA66_RS03625, SA66_RS05755, SA66_RS20325, WP_000741214.1, SA66_RS18495, SA66_RS12940, WP_000561696.1, SA66_RS11010, SA66_RS20340, SA66_RS02805, WP_000595487.1, SA66_RS09625

Subsystem: Lipopolysaccharide biosynthesis